A KEGG organism pathway
Organism: Candidatus Ruthia endofausta (Prokaryotes > Bacteria > other Gammaproteobacteria > Ruthturnera)
Projected from a reference pathway through KEGG orthologs, so not all of it need apply to this organism.

Reaction sequence 1
Step 1: Oxaloacetate + Acetyl-CoA => Citrate. Citrate + CoA <=> Acetyl-CoA + H2O + Oxaloacetate (R00351, EC 2.3.3.5). Catalysed by 2-methylcitrate synthase: HUE58_05530.
Step 2: Citrate => Isocitrate. Citrate <=> cis-Aconitate + H2O (R01325, EC 4.2.1.3). Catalysed by aconitate hydratase 2 / 2-methylisocitrate dehydratase: acnB (HUE58_05055). Then: Isocitrate <=> cis-Aconitate + H2O (R01900, EC 4.2.1.3). Catalysed by aconitate hydratase 2 / 2-methylisocitrate dehydratase: acnB. Alternatively: Citrate <=> Isocitrate (R01324, EC 4.2.1.3). Catalysed by aconitate hydratase 2 / 2-methylisocitrate dehydratase: acnB.
Step 3: Isocitrate => 2-Oxoglutarate. Isocitrate + NADP+ <=> Oxalosuccinate + NADPH + H+ (R01899, EC 1.1.1.42). Catalysed by isocitrate dehydrogenase: icd (HUE58_01645). Then: Oxalosuccinate <=> 2-Oxoglutarate + CO2 (R00268, EC 1.1.1.42). Catalysed by isocitrate dehydrogenase: icd. Alternatively: Isocitrate + NADP+ <=> 2-Oxoglutarate + CO2 + NADPH + H+ (R00267, EC 1.1.1.42). Catalysed by isocitrate dehydrogenase: icd.

Reaction sequence 2
Step 1: L-Glutamate => N-Acetyl-L-glutamate. Acetyl-CoA + L-Glutamate <=> CoA + N-Acetyl-L-glutamate (R00259, EC 2.3.1.1). Catalysed by amino-acid N-acetyltransferase: HUE58_02405; glutamate N-acetyltransferase / amino-acid N-acetyltransferase: argJ (HUE58_03490).
Step 2: N-Acetyl-L-glutamate => N-Acetyl-L-glutamate 5-phosphate. ATP + N-Acetyl-L-glutamate <=> ADP + N-Acetyl-L-glutamate 5-phosphate (R02649, EC 2.7.2.8). Catalysed by acetylglutamate kinase: argB (HUE58_00530).
Step 3: N-Acetyl-L-glutamate 5-phosphate => N-Acetyl-L-glutamate 5-semialdehyde. N-Acetyl-L-glutamate 5-semialdehyde + Orthophosphate + NADP+ <=> N-Acetyl-L-glutamate 5-phosphate + NADPH + H+ (R03443, EC 1.2.1.38). Catalysed by N-acetyl-gamma-glutamyl-phosphate reductase: HUE58_05515.
Step 4: N-Acetyl-L-glutamate 5-semialdehyde => N-Acetylornithine. N-Acetylornithine + 2-Oxoglutarate <=> N-Acetyl-L-glutamate 5-semialdehyde + L-Glutamate (R02283, EC 2.6.1.11). Catalysed by acetylornithine/N-succinyldiaminopimelate aminotransferase: HUE58_01845.
Step 5: N-Acetylornithine => L-Ornithine. N-Acetylornithine + L-Glutamate <=> L-Ornithine + N-Acetyl-L-glutamate (R02282, EC 2.3.1.35). Catalysed by glutamate N-acetyltransferase / amino-acid N-acetyltransferase: argJ.

Reaction sequence 3
Step 1: 3-Methyl-2-oxobutanoic acid + Acetyl-CoA => alpha-Isopropylmalate. alpha-Isopropylmalate + CoA <=> Acetyl-CoA + 3-Methyl-2-oxobutanoic acid + H2O (R01213, EC 2.3.3.13). Catalysed by 2-isopropylmalate synthase: HUE58_01825.
Step 2: alpha-Isopropylmalate => (2R,3S)-3-Isopropylmalate. alpha-Isopropylmalate <=> 2-Isopropylmaleate + H2O (R03968, EC 4.2.1.33). Catalysed by 3-isopropylmalate/(R)-2-methylmalate dehydratase large subunit: leuC (HUE58_01350); 3-isopropylmalate/(R)-2-methylmalate dehydratase small subunit: leuD (HUE58_01345). Then: (2R,3S)-3-Isopropylmalate <=> 2-Isopropylmaleate + H2O (R04001, EC 4.2.1.33). Catalysed by 3-isopropylmalate/(R)-2-methylmalate dehydratase large subunit: leuC; 3-isopropylmalate/(R)-2-methylmalate dehydratase small subunit: leuD.
Step 3: (2R,3S)-3-Isopropylmalate => 4-Methyl-2-oxopentanoate. (2R,3S)-3-Isopropylmalate + NAD+ <=> (2S)-2-Isopropyl-3-oxosuccinate + NADH + H+ (R04426, EC 1.1.1.85). Catalysed by 3-isopropylmalate dehydrogenase: leuB (HUE58_06290). Then: 4-Methyl-2-oxopentanoate + CO2 <=> (2S)-2-Isopropyl-3-oxosuccinate (R01652). Non-enzymatic.

Reaction sequence 4
Step 1: Pyruvate => (S)-2-Acetolactate. (S)-2-Acetolactate + CO2 <=> 2 Pyruvate (R00226, EC 2.2.1.6). Catalysed by acetolactate synthase I/II/III large subunit: ilvB (HUE58_01805).
Step 2: (S)-2-Acetolactate <=> 3-Hydroxy-3-methyl-2-oxobutanoic acid (R05071, EC 1.1.1.86). Catalysed by ketol-acid reductoisomerase: ilvC (HUE58_01815).
Step 3: 3-Hydroxy-3-methyl-2-oxobutanoic acid => (R)-2,3-Dihydroxy-3-methylbutanoate. (R)-2,3-Dihydroxy-3-methylbutanoate + NADP+ <=> 3-Hydroxy-3-methyl-2-oxobutanoic acid + NADPH + H+ (R04440, EC 1.1.1.86). Catalysed by ketol-acid reductoisomerase: ilvC.
- Alternative to steps 2-3: (S)-2-Acetolactate => (R)-2,3-Dihydroxy-3-methylbutanoate. (R)-2,3-Dihydroxy-3-methylbutanoate + NADP+ <=> (S)-2-Acetolactate + NADPH + H+ (R04439, EC 1.1.1.86). Catalysed by ketol-acid reductoisomerase: ilvC.
Step 4: (R)-2,3-Dihydroxy-3-methylbutanoate => 3-Methyl-2-oxobutanoic acid. (R)-2,3-Dihydroxy-3-methylbutanoate <=> 3-Methyl-2-oxobutanoic acid + H2O (R04441, EC 4.2.1.9). Catalysed by dihydroxy-acid dehydratase: ilvD (HUE58_02410).
Step 5: 3-Methyl-2-oxobutanoic acid <=> L-Valine. L-Valine + 2-Oxoglutarate <=> 3-Methyl-2-oxobutanoic acid + L-Glutamate (R01214, EC 2.6.1.42). Catalysed by branched-chain amino acid aminotransferase: HUE58_02765.
Step 6: New starting compound: 2-Oxobutanoate => (S)-2-Aceto-2-hydroxybutanoate. Pyruvate + 2-Oxobutanoate <=> (S)-2-Aceto-2-hydroxybutanoate + CO2 (R08648, EC 2.2.1.6). Catalysed by acetolactate synthase I/II/III large subunit: ilvB.
Step 7: (S)-2-Aceto-2-hydroxybutanoate <=> (R)-3-Hydroxy-3-methyl-2-oxopentanoate (R05069, EC 1.1.1.86). Catalysed by ketol-acid reductoisomerase: ilvC.
Step 8: (R)-3-Hydroxy-3-methyl-2-oxopentanoate => (R)-2,3-Dihydroxy-3-methylpentanoate. (R)-2,3-Dihydroxy-3-methylpentanoate + NADP+ <=> (R)-3-Hydroxy-3-methyl-2-oxopentanoate + NADPH + H+ (R05068, EC 1.1.1.86). Catalysed by ketol-acid reductoisomerase: ilvC.
Step 9: (R)-2,3-Dihydroxy-3-methylpentanoate => (S)-3-Methyl-2-oxopentanoic acid. (R)-2,3-Dihydroxy-3-methylpentanoate <=> (S)-3-Methyl-2-oxopentanoic acid + H2O (R05070, EC 4.2.1.9). Catalysed by dihydroxy-acid dehydratase: ilvD.
Step 10: (S)-3-Methyl-2-oxopentanoic acid <=> L-Isoleucine. L-Isoleucine + 2-Oxoglutarate <=> (S)-3-Methyl-2-oxopentanoic acid + L-Glutamate (R02199, EC 2.6.1.42). Catalysed by branched-chain amino acid aminotransferase: HUE58_02765.

Reaction sequence 5 (genes listed for only part of it)
Step 1: Pyruvate => (R)-2-Methylmalate. Reaction R07399. No gene is listed for this step.
Step 2: (R)-2-Methylmalate => 2-Methylmaleate. (R)-2-Methylmalate <=> 2-Methylmaleate + H2O (R03896, EC 4.2.1.35). Catalysed by 3-isopropylmalate/(R)-2-methylmalate dehydratase large subunit: leuC; 3-isopropylmalate/(R)-2-methylmalate dehydratase small subunit: leuD.
Step 3: 2-Methylmaleate => D-erythro-3-Methylmalate. 2-Methylmaleate + H2O <=> D-erythro-3-Methylmalate (R03898, EC 4.2.1.35). Catalysed by 3-isopropylmalate/(R)-2-methylmalate dehydratase large subunit: leuC; 3-isopropylmalate/(R)-2-methylmalate dehydratase small subunit: leuD.
Step 4: D-erythro-3-Methylmalate => 2-Oxobutanoate. 2-Oxobutanoate + CO2 + NADH + H+ <=> D-erythro-3-Methylmalate + NAD+ (R00994, EC 1.1.1.85). Catalysed by 3-isopropylmalate dehydrogenase: leuB.

Further reactions
- L-Aspartate => 4-Phospho-L-aspartate. ATP + L-Aspartate <=> ADP + 4-Phospho-L-aspartate (R00480, EC 2.7.2.4). Catalysed by aspartate kinase: HUE58_02770.
- 4-Phospho-L-aspartate => L-Aspartate 4-semialdehyde. L-Aspartate 4-semialdehyde + Orthophosphate + NADP+ <=> 4-Phospho-L-aspartate + NADPH + H+ (R02291, EC 1.2.1.11). Catalysed by aspartate-semialdehyde dehydrogenase: HUE58_04770.
- Links 2-Oxoglutarate + L-Phenylalanine and L-Glutamate + Phenylpyruvate. L-Phenylalanine + 2-Oxoglutarate <=> Phenylpyruvate + L-Glutamate (R00694, EC 2.6.1.1). Catalysed by aspartate aminotransferase: HUE58_01695.
- Links 2-Oxoglutarate + L-Tyrosine and L-Glutamate + 3-(4-Hydroxyphenyl)pyruvate. L-Tyrosine + 2-Oxoglutarate <=> 3-(4-Hydroxyphenyl)pyruvate + L-Glutamate (R00734, EC 2.6.1.1). Catalysed by aspartate aminotransferase: HUE58_01695.
- 2-Oxoglutarate => Succinyl-CoA. 2-Oxoglutarate + CoA + NAD+ <=> Succinyl-CoA + CO2 + NADH + H+ (R08549, EC 1.2.1.105). Catalysed by dihydrolipoyl dehydrogenase: lpdA (HUE58_04830).
- 2-Oxoadipate => Glutaryl-CoA. 2-Oxoadipate + CoA + NAD+ <=> Glutaryl-CoA + CO2 + NADH + H+ (R01933, EC 1.2.1.-). Catalysed by dihydrolipoyl dehydrogenase: lpdA.
- Pyruvate => Acetyl-CoA. Pyruvate + CoA + NAD+ <=> Acetyl-CoA + CO2 + NADH + H+ (R00209, EC 1.2.1.104). Catalysed by pyruvate dehydrogenase E1 component: aceE (HUE58_01875); dihydrolipoyl dehydrogenase: lpdA; pyruvate dehydrogenase E2 component (dihydrolipoyllysine-residue acetyltransferase): HUE58_04825.
- 3-Methyl-2-oxobutanoic acid => 2-Methylpropanoyl-CoA. 3-Methyl-2-oxobutanoic acid + CoA + NAD+ <=> 2-Methylpropanoyl-CoA + CO2 + NADH + H+ (R01210, EC 1.2.1.25). Catalysed by dihydrolipoyl dehydrogenase: lpdA.
- 2-Oxobutanoate <=> (S)-2-Aminobutanoate. (S)-2-Aminobutanoate + 2-Oxoglutarate <=> 2-Oxobutanoate + L-Glutamate (R10991, EC 2.6.1.42). Catalysed by branched-chain amino acid aminotransferase: HUE58_02765.
- (S)-3-Methyl-2-oxopentanoic acid => (S)-2-Methylbutanoyl-CoA. (S)-3-Methyl-2-oxopentanoic acid + CoA + NAD+ <=> (S)-2-Methylbutanoyl-CoA + CO2 + NADH + H+ (R03171, EC 1.2.1.25). Catalysed by dihydrolipoyl dehydrogenase: lpdA.
- Oxaloacetate <=> L-Aspartate. L-Aspartate + 2-Oxoglutarate <=> Oxaloacetate + L-Glutamate (R00355, EC 2.6.1.1). Catalysed by aspartate aminotransferase: HUE58_01695.
- alpha-Isopropylmalate => (2R,3S)-3-Isopropylmalate. (2R,3S)-3-Isopropylmalate <=> alpha-Isopropylmalate (R10170, EC 4.2.1.33). Catalysed by 3-isopropylmalate/(R)-2-methylmalate dehydratase large subunit: leuC; 3-isopropylmalate/(R)-2-methylmalate dehydratase small subunit: leuD.
- (2R,3S)-3-Isopropylmalate => 4-Methyl-2-oxopentanoate. (2R,3S)-3-Isopropylmalate + NAD+ <=> 4-Methyl-2-oxopentanoate + CO2 + NADH + H+ (R10052, EC 1.1.1.85). Catalysed by 3-isopropylmalate dehydrogenase: leuB.
- 4-Methyl-2-oxopentanoate <=> L-Leucine. L-Leucine + 2-Oxoglutarate <=> 4-Methyl-2-oxopentanoate + L-Glutamate (R01090, EC 2.6.1.42). Catalysed by branched-chain amino acid aminotransferase: HUE58_02765.
- 4-Methyl-2-oxopentanoate => 3-Methylbutanoyl-CoA. 4-Methyl-2-oxopentanoate + CoA + NAD+ <=> 3-Methylbutanoyl-CoA + CO2 + NADH + H+ (R01651, EC 1.2.1.25). Catalysed by dihydrolipoyl dehydrogenase: lpdA.
- L-Alanine <=> Pyruvate. L-Alanine + Glyoxylate <=> Pyruvate + Glycine (R00369, EC 2.6.1.44). Catalysed by alanine-glyoxylate transaminase / serine-glyoxylate transaminase / serine-pyruvate transaminase: HUE58_01025.
- 2-(2'-Methylthio)ethylmalic acid <=> 3-(2'-Methylthio)ethylmalic acid (R08620, EC 4.2.1.170). Catalysed by 3-isopropylmalate/(R)-2-methylmalate dehydratase large subunit: leuC.
- Links 2-Oxo-5-methylthiopentanoic acid and Homomethionine. 2-Oxo-5-methylthiopentanoic acid + L-Amino acid <=> Homomethionine + 2-Oxo acid (R08622, EC 2.6.1.-). Catalysed by branched-chain amino acid aminotransferase: HUE58_02765.
- 2-(3'-Methylthio)propylmalic acid <=> 3-(3'-Methylthio)propylmalic acid (R08624, EC 4.2.1.170). Catalysed by 3-isopropylmalate/(R)-2-methylmalate dehydratase large subunit: leuC.
- Links 2-Oxo-6-methylthiohexanoic acid and Dihomomethionine. 2-Oxo-6-methylthiohexanoic acid + L-Amino acid <=> Dihomomethionine + 2-Oxo acid (R08626, EC 2.6.1.-). Catalysed by branched-chain amino acid aminotransferase: HUE58_02765.
- 2-(4'-Methylthio)butylmalic acid <=> 3-(4'-Methylthio)butylmalic acid (R08628, EC 4.2.1.170). Catalysed by 3-isopropylmalate/(R)-2-methylmalate dehydratase large subunit: leuC.
- 2-(5'-Methylthio)pentylmalic acid <=> 3-(5'-Methylthio)pentylmalic acid (R08634, EC 4.2.1.170). Catalysed by 3-isopropylmalate/(R)-2-methylmalate dehydratase large subunit: leuC.
- 2-(6'-Methylthio)hexylmalic acid <=> 3-(6'-Methylthio)hexylmalic acid (R08641, EC 4.2.1.170). Catalysed by 3-isopropylmalate/(R)-2-methylmalate dehydratase large subunit: leuC.
- 2-(7'-Methylthio)heptylmalic acid <=> 3-(7'-Methylthio)heptylmalic acid (R08645, EC 4.2.1.170). Catalysed by 3-isopropylmalate/(R)-2-methylmalate dehydratase large subunit: leuC.

Name of this pathway: 2-Oxocarboxylic acid metabolism - Candidatus Ruthia endofausta
KEGG pathway reo01210
Class: Pathway map

Modules complete in this genome
- Ornithine biosynthesis, glutamate => ornithine (M00028)
- Citrate cycle, first carbon oxidation, oxaloacetate => 2-oxoglutarate (M00010)
- Leucine biosynthesis, 2-oxoisovalerate => 2-oxoisocaproate (M00432)
- Pyruvate oxidation, pyruvate => acetyl-CoA (M00307)
